A KEGG organism pathway
Organism: Agrobacterium pusense IRBG74 (Prokaryotes > Bacteria > Alphaproteobacteria > Agrobacterium)
Genes are placed on KEGG's reference pathway by orthology. The organism may not use every step.
Only part of this genome's gene assignments is listed here.

Reaction sequence 1
1. Pantothenate => D-4'-Phosphopantothenate. ATP + Pantothenate <=> ADP + D-4'-Phosphopantothenate (R03018, EC 2.7.1.33). Catalysed by type I pantothenate kinase: coaA (BN877_I0039).
2. D-4'-Phosphopantothenate => (R)-4'-Phosphopantothenoyl-L-cysteine. CTP + D-4'-Phosphopantothenate + L-Cysteine <=> CMP + Diphosphate + (R)-4'-Phosphopantothenoyl-L-cysteine (R04231, EC 6.3.2.5). Catalysed by phosphopantothenoylcysteine decarboxylase / phosphopantothenate---cysteine ligase: coaBC (BN877_I0316).
3. (R)-4'-Phosphopantothenoyl-L-cysteine => Pantetheine 4'-phosphate. (R)-4'-Phosphopantothenoyl-L-cysteine <=> Pantetheine 4'-phosphate + CO2 (R03269, EC 4.1.1.36). Catalysed by phosphopantothenoylcysteine decarboxylase / phosphopantothenate---cysteine ligase: coaBC.
4. Pantetheine 4'-phosphate <=> Dephospho-CoA. ATP + Pantetheine 4'-phosphate <=> Diphosphate + Dephospho-CoA (R03035, EC 2.7.7.3). Catalysed by pantetheine-phosphate adenylyltransferase: kdtB (BN877_I1643).
5. Dephospho-CoA => CoA. ATP + Dephospho-CoA <=> ADP + CoA (R00130, EC 2.7.1.24). Catalysed by dephospho-CoA kinase: coaE (BN877_I0004).

Reaction sequence 2 (genes listed for only part of it)
1. L-Valine <=> 3-Methyl-2-oxobutanoic acid. L-Valine + 2-Oxoglutarate <=> 3-Methyl-2-oxobutanoic acid + L-Glutamate (R01214, EC 2.6.1.42). Catalysed by branched-chain amino acid aminotransferase: BN877_I0856.
2. 3-Methyl-2-oxobutanoic acid => 2-Dehydropantoate. 5,10-Methylenetetrahydrofolate + 3-Methyl-2-oxobutanoic acid + H2O <=> Tetrahydrofolate + 2-Dehydropantoate (R01226, EC 2.1.2.11). Catalysed by 3-methyl-2-oxobutanoate hydroxymethyltransferase: panB (BN877_II0500).
3. 2-Dehydropantoate <=> (R)-Pantoate. (R)-Pantoate + NADP+ <=> 2-Dehydropantoate + NADPH + H+ (R02472, EC 1.1.1.169). Catalysed by 2-dehydropantoate 2-reductase: BN877_II0361.
4. New starting compound: L-Aspartate => beta-Alanine. Reaction R00489.
5. (R)-Pantoate + beta-Alanine => Pantothenate. ATP + (R)-Pantoate + beta-Alanine <=> AMP + Diphosphate + Pantothenate (R02473, EC 6.3.2.1). Catalysed by pantoate--beta-alanine ligase: panC (BN877_II0499).

Further reactions
  3-Aminopropanal => beta-Alanine. 3-Aminopropanal + NAD+ + H2O <=> beta-Alanine + NADH + H+ (R00904, EC 1.2.1.3). Catalysed by aldehyde dehydrogenase (NAD+): BN877_II1411, BN877_II1903.
  Pantetheine 4'-phosphate <=> Dephospho-CoA. Dephospho-CoA + H2O <=> Pantetheine 4'-phosphate + AMP (R03036, EC 3.6.1.9). Catalysed by nucleoside triphosphate diphosphatase: mazG (BN877_I1508).
  CoA + Apo-[acyl-carrier protein] => Acyl-carrier protein + Adenosine 3',5'-bisphosphate. CoA + Apo-[acyl-carrier protein] <=> Adenosine 3',5'-bisphosphate + Acyl-carrier protein (R01625, EC 2.7.8.7). Catalysed by holo-[acyl-carrier protein] synthase: acpS (BN877_I1020); enterobactin synthetase component D / holo-[acyl-carrier protein] synthase: BN877_II0351.
  Pyruvate => (S)-2-Acetolactate. (S)-2-Acetolactate + CO2 <=> 2 Pyruvate (R00226, EC 2.2.1.6). Catalysed by acetolactate synthase I/II/III large subunit: ilvI (BN877_I2112), BN877_I2200, ilvB (BN877_p0585); acetolactate synthase I/III small subunit: ilvH (BN877_I2111).
  (S)-2-Acetolactate => (R)-2,3-Dihydroxy-3-methylbutanoate. (R)-2,3-Dihydroxy-3-methylbutanoate + NADP+ <=> (S)-2-Acetolactate + NADPH + H+ (R04439, EC 1.1.1.86). Catalysed by ketol-acid reductoisomerase: ilvC (BN877_I2096).
  (R)-2,3-Dihydroxy-3-methylbutanoate => 3-Methyl-2-oxobutanoic acid. (R)-2,3-Dihydroxy-3-methylbutanoate <=> 3-Methyl-2-oxobutanoic acid + H2O (R04441, EC 4.2.1.9). Catalysed by dihydroxy-acid dehydratase: ilvD1 (BN877_I2016).
  5,6-Dihydrouracil => 3-Ureidopropionate. 5,6-Dihydrouracil + H2O <=> 3-Ureidopropionate (R02269, EC 3.5.2.2). Catalysed by dihydropyrimidinase: dht (BN877_I2463).
  3-Ureidopropionate => beta-Alanine. 3-Ureidopropionate + H2O <=> beta-Alanine + CO2 + Ammonia (R00905, EC 3.5.1.6). Catalysed by beta-ureidopropionase / N-carbamoyl-L-amino-acid hydrolase: BN877_I2462, BN877_p0407, amaB (BN877_p0442).
  Pantetheine => Pantetheine 4'-phosphate. ATP + Pantetheine <=> ADP + Pantetheine 4'-phosphate (R02971, EC 2.7.1.33). Catalysed by type I pantothenate kinase: coaA.
  N-((R)-Pantothenoyl)-L-cysteine => (R)-4'-Phosphopantothenoyl-L-cysteine. ATP + N-((R)-Pantothenoyl)-L-cysteine <=> ADP + (R)-4'-Phosphopantothenoyl-L-cysteine (R04391, EC 2.7.1.33). Catalysed by type I pantothenate kinase: coaA.

Name of this pathway: Pantothenate and CoA biosynthesis - Agrobacterium pusense IRBG74
KEGG pathway rir00770
Class: Metabolism > Metabolism of cofactors and vitamins

Modules complete in this genome
  Valine/isoleucine biosynthesis, pyruvate => valine / 2-oxobutanoate => isoleucine (M00019)
  Coenzyme A biosynthesis, pantothenate => CoA (M00120)
